One subsystem of SRR9220787.asm1 (Gibbons-Lab/2021_microbiome_course_data), a genome-scale metabolic model of an organism or community that the file does not name: 8 reactions and 18 genes.
The model file names no subsystems; reactions are grouped by the subsystem or pathway that their identifiers have in BiGG, VMH, KEGG or MetaCyc, so a group may be only a fragment of its pathway.

1. Aminoacetone:oxygen oxidoreductase(deaminating)(flavin-containing), EC 1.4.3.21, 1.4.3.4, 1.4.3.6
   Aminoacetone + H2O + O2 -> Hydrogen peroxide + Methylglyoxal + Ammonium  (cytosol)
   Genes: k141_137_19

2. Aldose reductase (methylglyoxal), EC 1.1.1.-
   H+ + Methylglyoxal + NADPH -> Acetol cytosol + NADP+  (cytosol)
   Genes: k141_121_119 or k141_163_119 or k141_17_29 or k141_26_123 or k141_26_59 or k141_43_174 or k141_73_2 or k141_75_97 or k141_86_35 or k141_86_44

3. Glyoxalase III, EC 4.2.1.130
   H2O + Methylglyoxal -> H+ + D-Lactate  (cytosol)
   Genes: k141_173_59

4. D-Lactaldehyde:NAD+ 1-oxidoreductase, EC 1.1.1.78, 1.1.1.79
   H+ + Methylglyoxal + NADH -> D-Lactaldehyde + NAD+  (cytosol)
   Genes: k141_43_174 or k141_72_18 or k141_86_44

5. Lacaldehyde reductase (R-propane-1,2-diol forming), EC 1.1.1.77
   H+ + D-Lactaldehyde + NADH <-> (R)-Propane-1,2-diol + NAD+  (cytosol)
   Genes: k141_43_141 or k141_86_44

6. Lactoylglutathione lyase, EC 4.4.1.5
   Reduced glutathione + Methylglyoxal -> (R)-S-Lactoylglutathione  (cytosol)
   Genes: k141_130_47 or k141_173_59 or k141_75_64

7. Hydroxyacylglutathione hydrolase, EC 3.1.2.6
   H2O + (R)-S-Lactoylglutathione -> Reduced glutathione + H+ + D-Lactate  (cytosol)
   Genes: k141_173_59 or k141_73_7

8. Methylglyoxal synthase, EC 4.2.3.3
   Dihydroxyacetone phosphate -> Methylglyoxal + Phosphate  (cytosol)
   Genes: k141_41_72 (can also be spontaneous)

Subsystem: Methylglyoxal Metabolism